Pathway: Microbial metabolism in diverse environments - Lactobacillus xylocopicola
KEGG pathway lxo01120
Organism: Lactobacillus xylocopicola (Prokaryotes > Bacteria > Bacilli > Lactobacillus)
Genes are placed on KEGG's reference pathway by orthology. The organism may not use every step.
Class: Pathway map

## Pentose phosphate pathway, oxidative phase, glucose-6P => ribulose-5P (module M00006, complete in this genome)
1) beta-D-Glucose 6-phosphate <=> D-Glucono-1,5-lactone 6-phosphate. beta-D-Glucose 6-phosphate + NADP+ <=> D-Glucono-1,5-lactone 6-phosphate + NADPH + H+ (R02736, EC 1.1.1.363, 1.1.1.49). Catalysed by glucose-6-phosphate 1-dehydrogenase: zwf (KIM322_10530). Alternatively: beta-D-Glucose 6-phosphate + NAD+ <=> D-Glucono-1,5-lactone 6-phosphate + NADH + H+ (R10907, EC 1.1.1.363). Catalysed by glucose-6-phosphate 1-dehydrogenase: zwf.
2) D-Glucono-1,5-lactone 6-phosphate <=> 6-Phospho-D-gluconate. D-Glucono-1,5-lactone 6-phosphate + H2O <=> 6-Phospho-D-gluconate (R02035, EC 3.1.1.31). Catalysed by 6-phosphogluconolactonase: KIM322_04830.
3) 6-Phospho-D-gluconate <=> D-Ribulose 5-phosphate. 6-Phospho-D-gluconate + NADP+ <=> D-Ribulose 5-phosphate + CO2 + NADPH + H+ (R01528, EC 1.1.1.44). Catalysed by 6-phosphogluconate dehydrogenase: KIM322_15050. Alternatively: 6-Phospho-D-gluconate + NAD+ <=> D-Ribulose 5-phosphate + CO2 + NADH + H+ (R10221, EC 1.1.1.343). Catalysed by 6-phosphogluconate dehydrogenase: KIM322_15050.

## Phosphate acetyltransferase-acetate kinase pathway, acetyl-CoA => acetate (module M00579, complete in this genome)
1) Acetyl-CoA <=> Acetyl phosphate. Acetyl-CoA + Orthophosphate <=> CoA + Acetyl phosphate (R00230, EC 2.3.1.8). Catalysed by phosphate acetyltransferase: eutD (KIM322_05380).
2) Acetyl phosphate <=> Acetate. ATP + Acetate <=> ADP + Acetyl phosphate (R00315, EC 2.7.2.1). Catalysed by acetate kinase: ackB (KIM322_05800).

## Pentose phosphate pathway (Pentose phosphate cycle) (module M00004, partly present)
1) beta-D-Glucose 6-phosphate <=> D-Glucono-1,5-lactone 6-phosphate. Reaction R02736 (zwf), as in step 1 of module M00006. Alternatively: Reaction R10907 (zwf), as in step 1 of module M00006.
2) D-Glucono-1,5-lactone 6-phosphate <=> 6-Phospho-D-gluconate. Reaction R02035 (KIM322_04830), as in step 2 of module M00006.
3) 6-Phospho-D-gluconate <=> D-Ribulose 5-phosphate. Reaction R01528 (KIM322_15050), as in step 3 of module M00006. Alternatively: Reaction R10221 (KIM322_15050), as in step 3 of module M00006.
4) D-Ribulose 5-phosphate <=> D-Xylulose 5-phosphate (R01529, EC 5.1.3.1). Catalysed by ribulose-phosphate 3-epimerase: KIM322_09450.
5) From the product of step 3: D-Ribulose 5-phosphate <=> D-Ribose 5-phosphate. D-Ribose 5-phosphate <=> D-Ribulose 5-phosphate (R01056, EC 5.3.1.6). Catalysed by ribose 5-phosphate isomerase A: rpiA (KIM322_03980).
6) D-Ribose 5-phosphate + D-Xylulose 5-phosphate <=> Sedoheptulose 7-phosphate + D-Glyceraldehyde 3-phosphate. Reaction R01641. No gene is listed for this step.
7) Sedoheptulose 7-phosphate + D-Glyceraldehyde 3-phosphate <=> D-Erythrose 4-phosphate + D-Fructose 6-phosphate. Reaction R08575. No gene is listed for this step.
8) D-Erythrose 4-phosphate + D-Xylulose 5-phosphate <=> D-Fructose 6-phosphate + D-Glyceraldehyde 3-phosphate. Reaction R01067. No gene is listed for this step.
9) D-Fructose 6-phosphate <=> alpha-D-Glucose 6-phosphate. alpha-D-Glucose 6-phosphate <=> D-Fructose 6-phosphate (R13199, EC 5.3.1.9). Catalysed by glucose-6-phosphate isomerase: pgi (KIM322_05910).
10) alpha-D-Glucose 6-phosphate <=> beta-D-Glucose 6-phosphate (R02739, EC 5.3.1.9). Catalysed by glucose-6-phosphate isomerase: pgi.

## Reductive pentose phosphate cycle (Calvin cycle) (module M00165, partly present)
1) CO2 + D-Ribulose 1,5-bisphosphate <=> 3-Phospho-D-glycerate. Reaction R00024. No gene is listed for this step.
2) 3-Phospho-D-glycerate <=> 3-Phospho-D-glyceroyl phosphate. ATP + 3-Phospho-D-glycerate <=> ADP + 3-Phospho-D-glyceroyl phosphate (R01512, EC 2.7.2.3). Catalysed by phosphoglycerate kinase: pgk (KIM322_05290).
3) 3-Phospho-D-glyceroyl phosphate <=> D-Glyceraldehyde 3-phosphate. D-Glyceraldehyde 3-phosphate + Orthophosphate + NAD+ <=> 3-Phospho-D-glyceroyl phosphate + NADH + H+ (R01061, EC 1.2.1.12). Catalysed by glyceraldehyde 3-phosphate dehydrogenase (phosphorylating): KIM322_05280, gapA (KIM322_14140).
4) D-Glyceraldehyde 3-phosphate <=> Glycerone phosphate (R01015, EC 5.3.1.1). Catalysed by triosephosphate isomerase (TIM): tpiA (KIM322_05300).
5) D-Glyceraldehyde 3-phosphate + Glycerone phosphate <=> D-Fructose 1,6-bisphosphate. D-Fructose 1,6-bisphosphate <=> Glycerone phosphate + D-Glyceraldehyde 3-phosphate (R01068, EC 4.1.2.13). Catalysed by fructose-bisphosphate aldolase, class II: fbaA (KIM322_10330), KIM322_14360.
6) D-Fructose 1,6-bisphosphate <=> D-Fructose 6-phosphate. Reaction R00762. No gene is listed for this step.
7) D-Fructose 6-phosphate + D-Glyceraldehyde 3-phosphate <=> D-Erythrose 4-phosphate + D-Xylulose 5-phosphate. Reaction R01067. No gene is listed for this step.
8) D-Erythrose 4-phosphate + Glycerone phosphate <=> Sedoheptulose 1,7-bisphosphate. Sedoheptulose 1,7-bisphosphate <=> Glycerone phosphate + D-Erythrose 4-phosphate (R01829, EC 4.1.2.13). Catalysed by fructose-bisphosphate aldolase, class II: fbaA, KIM322_14360.
9) From the product of step 7: D-Erythrose 4-phosphate + D-Fructose 6-phosphate <=> Sedoheptulose 7-phosphate + D-Glyceraldehyde 3-phosphate. Reaction R08575. No gene is listed for this step.
10) From the product of step 8: Sedoheptulose 1,7-bisphosphate <=> Sedoheptulose 7-phosphate. Reaction R01845. No gene is listed for this step.
11) Sedoheptulose 7-phosphate + D-Glyceraldehyde 3-phosphate <=> D-Ribose 5-phosphate + D-Xylulose 5-phosphate. Reaction R01641. No gene is listed for this step.
12) D-Ribose 5-phosphate <=> D-Ribulose 5-phosphate. Reaction R01056 (rpiA), as in step 5 of module M00004.
13) From the product of step 11: D-Xylulose 5-phosphate <=> D-Ribulose 5-phosphate. Reaction R01529 (KIM322_09450), as in step 4 of module M00004.
14) D-Ribulose 5-phosphate <=> D-Ribulose 1,5-bisphosphate. Reaction R01523. No gene is listed for this step.

## Further reactions
  Fumarate <=> (S)-Malate. (S)-Malate <=> Fumarate + H2O (R01082, EC 4.2.1.2). Catalysed by fumarate hydratase, class II: fumC (KIM322_08260).
  Acetoacetyl-CoA <=> Acetyl-CoA. 2 Acetyl-CoA <=> CoA + Acetoacetyl-CoA (R00238, EC 2.3.1.9). Catalysed by acetyl-CoA C-acetyltransferase: thil (KIM322_04580).
  5-Oxopentanoate <=> Glutarate. 5-Oxopentanoate + NAD+ + H2O <=> Glutarate + NADH + H+ (R02401, EC 1.2.1.20). Catalysed by succinate-semialdehyde dehydrogenase / glutarate-semialdehyde dehydrogenase: ssdh (KIM322_02700).
  L-Lysine <=> D-Lysine (R00460, EC 5.1.1.10). Catalysed by amino-acid racemase: KIM322_00430.
  Hydroxypyruvate <=> D-Glycerate. D-Glycerate + NAD+ <=> Hydroxypyruvate + NADH + H+ (R01388, EC 1.1.1.29). Catalysed by glycerate dehydrogenase: serA (KIM322_02930).
  2-Phospho-D-glycerate <=> Phosphoenolpyruvate. 2-Phospho-D-glycerate <=> Phosphoenolpyruvate + H2O (R00658, EC 4.2.1.11). Catalysed by enolase 1/2/3: eno (KIM322_08620).
  Formate + Tetrahydrofolate <=> 10-Formyltetrahydrofolate. Tetrahydrofolate + Formate + ATP <=> ADP + Orthophosphate + 10-Formyltetrahydrofolate (R00943, EC 6.3.4.3). Catalysed by formate--tetrahydrofolate ligase: fhs1 (KIM322_07590).
  10-Formyltetrahydrofolate <=> 5,10-Methenyltetrahydrofolate. 5,10-Methenyltetrahydrofolate + H2O <=> 10-Formyltetrahydrofolate + H+ (R01655, EC 3.5.4.9). Catalysed by methylenetetrahydrofolate dehydrogenase (NADP+) / methenyltetrahydrofolate cyclohydrolase: folD (KIM322_09610).
  5,10-Methenyltetrahydrofolate <=> 5,10-Methylenetetrahydrofolate. 5,10-Methylenetetrahydrofolate + NADP+ <=> 5,10-Methenyltetrahydrofolate + NADPH (R01220, EC 1.5.1.5). Catalysed by methylenetetrahydrofolate dehydrogenase (NADP+) / methenyltetrahydrofolate cyclohydrolase: folD.
  Coenzyme F420-0 <=> Coenzyme F420-1. Coenzyme F420-0 + GTP + L-Glutamate <=> Coenzyme F420-1 + GDP + Orthophosphate (R09399, EC 6.3.2.31). Catalysed by coenzyme F420-0:L-glutamate ligase / coenzyme F420-1:gamma-L-glutamate ligase: KIM322_02350.
  Coenzyme F420-1 <=> Coenzyme F420. Coenzyme F420-1 + GTP + L-Glutamate <=> Coenzyme F420 + GDP + Orthophosphate (R09400, EC 6.3.2.34). Catalysed by coenzyme F420-0:L-glutamate ligase / coenzyme F420-1:gamma-L-glutamate ligase: KIM322_02350.
  L-Aspartate <=> 4-Phospho-L-aspartate. ATP + L-Aspartate <=> ADP + 4-Phospho-L-aspartate (R00480, EC 2.7.2.4). Catalysed by aspartate kinase: KIM322_14530.
  4-Phospho-L-aspartate <=> L-Aspartate 4-semialdehyde. L-Aspartate 4-semialdehyde + Orthophosphate + NADP+ <=> 4-Phospho-L-aspartate + NADPH + H+ (R02291, EC 1.2.1.11). Catalysed by aspartate-semialdehyde dehydrogenase: asd (KIM322_14460).
  Ascorbate <=> L-Ascorbate 6-phosphate. Protein N(pi)-phospho-L-histidine + Ascorbate <=> Protein histidine + L-Ascorbate 6-phosphate (R07671, EC 2.7.1.194). Catalysed by ascorbate PTS system EIIB component: KIM322_14390; ascorbate PTS system EIIC component: KIM322_14380.
  D-Fructose 6-phosphate <=> D-Fructose 1,6-bisphosphate. ATP + D-Fructose 6-phosphate <=> ADP + D-Fructose 1,6-bisphosphate (R00756, EC 2.7.1.11). Catalysed by 6-phosphofructokinase 1: pfkA (KIM322_07130).
  Glycolate <=> Glyoxylate. Glycolate + NAD+ <=> Glyoxylate + NADH + H+ (R00717, EC 1.1.1.29). Catalysed by glycerate dehydrogenase: serA.
  Pyruvate <=> Phosphoenolpyruvate. ATP + Pyruvate <=> ADP + Phosphoenolpyruvate (R00200, EC 2.7.1.40). Catalysed by pyruvate kinase: kpyK (KIM322_07140).
  Succinate semialdehyde <=> Succinate. Succinate semialdehyde + NAD+ + H2O <=> Succinate + NADH + H+ (R00713, EC 1.2.1.16). Catalysed by succinate-semialdehyde dehydrogenase / glutarate-semialdehyde dehydrogenase: ssdh.
  Succinate semialdehyde <=> Succinate. Succinate semialdehyde + NADP+ + H2O <=> Succinate + NADPH + H+ (R00714, EC 1.2.1.16, 1.2.1.79). Catalysed by succinate-semialdehyde dehydrogenase / glutarate-semialdehyde dehydrogenase: ssdh.
  D-Fructose 6-phosphate <=> D-Erythrose 4-phosphate. D-Fructose 6-phosphate + Orthophosphate <=> Acetyl phosphate + D-Erythrose 4-phosphate + H2O (R00761, EC 4.1.2.22). Catalysed by xylulose-5-phosphate/fructose-6-phosphate phosphoketolase: KIM322_04030.
  D-Ribose 5-phosphate <=> 5-Phospho-alpha-D-ribose 1-diphosphate. ATP + D-Ribose 5-phosphate <=> AMP + 5-Phospho-alpha-D-ribose 1-diphosphate (R01049, EC 2.7.6.1). Catalysed by ribose-phosphate pyrophosphokinase: KIM322_01340, prsA (KIM322_12540).
  2-Phospho-D-glycerate <=> 3-Phospho-D-glycerate (R01518, EC 5.4.2.11). Catalysed by 2,3-bisphosphoglycerate-dependent phosphoglycerate mutase: gpmA_1 (KIM322_11110), gpmA_2 (KIM322_13540).
  alpha-D-Glucose 6-phosphate <=> beta-D-Fructose 6-phosphate (R02740, EC 5.3.1.9). Catalysed by glucose-6-phosphate isomerase: pgi.
  L-Aspartate 4-semialdehyde <=> (2S,4S)-4-Hydroxy-2,3,4,5-tetrahydrodipicolinate. L-Aspartate 4-semialdehyde + Pyruvate <=> (2S,4S)-4-Hydroxy-2,3,4,5-tetrahydrodipicolinate + H2O (R10147, EC 4.3.3.7). Catalysed by 4-hydroxy-tetrahydrodipicolinate synthase: dapA (KIM322_14490).
  Ammonia <=> L-Glutamine. ATP + L-Glutamate + Ammonia <=> ADP + Orthophosphate + L-Glutamine (R00253, EC 6.3.1.2). Catalysed by glutamine synthetase: glnA (KIM322_09740).
  3'-Phosphoadenylyl sulfate <=> Adenylyl sulfate. 3'-Phosphoadenylyl sulfate + H2O <=> Adenylyl sulfate + Orthophosphate (R00508, EC 3.1.3.7). Catalysed by bifunctional oligoribonuclease and PAP phosphatase NrnA: KIM322_10510.
  Carbamoyl phosphate <=> Ammonia + CO2. ATP + Ammonia + HCO3- <=> ADP + Carbamoyl phosphate + H2O (R00150, EC 2.7.2.2). Catalysed by carbamate kinase: arcC2 (KIM322_12430).
  D-Glucose 1-phosphate <=> UDP-glucose. UTP + D-Glucose 1-phosphate <=> Diphosphate + UDP-glucose (R00289, EC 2.7.7.9). Catalysed by UTP--glucose-1-phosphate uridylyltransferase: KIM322_04570.
  (R)-Lactate <=> Pyruvate. (R)-Lactate + NAD+ <=> Pyruvate + NADH + H+ (R00704, EC 1.1.1.28). Catalysed by D-lactate dehydrogenase: ldhD (KIM322_00680), KIM322_04470.
  D-Fructose 1-phosphate <=> Glycerone phosphate. D-Fructose 1-phosphate <=> Glycerone phosphate + D-Glyceraldehyde (R02568, EC 4.1.2.13). Catalysed by fructose-bisphosphate aldolase, class II: fbaA, KIM322_14360.
  D-Glucose 1-phosphate <=> alpha-D-Glucose 6-phosphate (R00959, EC 5.4.2.2). Catalysed by phosphoglucomutase: KIM322_05120.
  myo-Inositol <=> 2,4,6/3,5-Pentahydroxycyclohexanone. myo-Inositol + NAD+ <=> 2,4,6/3,5-Pentahydroxycyclohexanone + NADH + H+ (R01183, EC 1.1.1.18). Catalysed by myo-inositol 2-dehydrogenase / D-chiro-inositol 1-dehydrogenase: iolG (KIM322_01860).
  2,4,6/3,5-Pentahydroxycyclohexanone <=> 3D-3,5/4-Trihydroxycyclohexane-1,2-dione. 2,4,6/3,5-Pentahydroxycyclohexanone <=> 3D-3,5/4-Trihydroxycyclohexane-1,2-dione + H2O (R02782, EC 4.2.1.44). Catalysed by inosose dehydratase: iolE (KIM322_01810).
  Benzoyl phosphate <=> Benzoate. Benzoyl phosphate + H2O <=> Benzoate + Orthophosphate (R01421, EC 3.6.1.7). Catalysed by acylphosphatase: acyP (KIM322_09890).
  (S)-Lactate <=> Pyruvate. (S)-Lactate + NAD+ <=> Pyruvate + NADH + H+ (R00703, EC 1.1.1.27). Catalysed by L-lactate dehydrogenase: hicD2 (KIM322_02460), ldh2 (KIM322_08240).
  N-Succinyl-LL-2,6-diaminoheptanedioate <=> LL-2,6-Diaminoheptanedioate. N-Succinyl-LL-2,6-diaminoheptanedioate + H2O <=> Succinate + LL-2,6-Diaminoheptanedioate (R02734, EC 3.5.1.18). Catalysed by succinyl-diaminopimelate desuccinylase: KIM322_13220.
  LL-2,6-Diaminoheptanedioate <=> meso-2,6-Diaminoheptanedioate (R02735, EC 5.1.1.7). Catalysed by diaminopimelate epimerase: dapF (KIM322_14540).
  meso-2,6-Diaminoheptanedioate <=> L-Lysine. meso-2,6-Diaminoheptanedioate <=> L-Lysine + CO2 (R00451, EC 4.1.1.20). Catalysed by diaminopimelate decarboxylase: lysA (KIM322_14520).
  D-Fructose <=> D-Fructose 1-phosphate. Protein N(pi)-phospho-L-histidine + D-Fructose <=> Protein histidine + D-Fructose 1-phosphate (R03232, EC 2.7.1.202). Catalysed by fructose PTS system EIIBC or EIIC component: fruA (KIM322_13340).
  2-Carboxy-2,5-dihydro-5-oxofuran-2-acetate <=> 2-Oxo-2,3-dihydrofuran-5-acetate. 2-Carboxy-2,5-dihydro-5-oxofuran-2-acetate <=> 2-Oxo-2,3-dihydrofuran-5-acetate + CO2 (R03470, EC 4.1.1.44). Catalysed by 4-carboxymuconolactone decarboxylase: KIM322_00400, KIM322_00490, pcaC (KIM322_00590).
  2,3,4,5-Tetrahydrodipicolinate <=> (2S,4S)-4-Hydroxy-2,3,4,5-tetrahydrodipicolinate. 2,3,4,5-Tetrahydrodipicolinate + NAD+ + H2O <=> (2S,4S)-4-Hydroxy-2,3,4,5-tetrahydrodipicolinate + NADH + H+ (R04198, EC 1.17.1.8). Catalysed by 4-hydroxy-tetrahydrodipicolinate reductase: dapB (KIM322_14480).
  2,3,4,5-Tetrahydrodipicolinate <=> (2S,4S)-4-Hydroxy-2,3,4,5-tetrahydrodipicolinate. 2,3,4,5-Tetrahydrodipicolinate + NADP+ + H2O <=> (2S,4S)-4-Hydroxy-2,3,4,5-tetrahydrodipicolinate + NADPH + H+ (R04199, EC 1.17.1.8). Catalysed by 4-hydroxy-tetrahydrodipicolinate reductase: dapB.
  2,3,4,5-Tetrahydrodipicolinate <=> N-Succinyl-2-L-amino-6-oxoheptanedioate. Succinyl-CoA + 2,3,4,5-Tetrahydrodipicolinate + H2O <=> CoA + N-Succinyl-2-L-amino-6-oxoheptanedioate (R04365, EC 2.3.1.117). Catalysed by 2,3,4,5-tetrahydropyridine-2,6-dicarboxylate N-succinyltransferase: dapH (KIM322_14510).
  Chloroacetic acid <=> Glycolate. Chloroacetic acid + H2O <=> Glycolate + Hydrochloric acid (R05287, EC 3.8.1.2). Catalysed by 2-haloacid dehalogenase: KIM322_11220.
  1D-chiro-Inositol <=> 1-Keto-D-chiro-inositol. 1D-chiro-Inositol + NAD+ <=> 1-Keto-D-chiro-inositol + NADH + H+ (R09951, EC 1.1.1.369). Catalysed by myo-inositol 2-dehydrogenase / D-chiro-inositol 1-dehydrogenase: iolG.
  1-Keto-D-chiro-inositol <=> 2,4,6/3,5-Pentahydroxycyclohexanone (R09952, EC 5.3.99.11). Catalysed by 2-keto-myo-inositol isomerase: KIM322_01880, KIM322_01890, KIM322_01900.

## Modules complete in this genome
  Pentose phosphate pathway, oxidative phase, glucose-6P => ribulose-5P (M00006)
  Phosphate acetyltransferase-acetate kinase pathway, acetyl-CoA => acetate (M00579)
